Glutamate metabolism in Bdellovibrio bacteriovorus W
Subsystem of EMBL GEMs Bdellovibrio bacteriovorus W, a genome-scale metabolic model of Bdellovibrio bacteriovorus W. It holds 3 reactions and 2 genes.
The model file names no subsystems; reactions are grouped by the subsystem or pathway that their identifiers have in BiGG, VMH, KEGG or MetaCyc, so a group may be only a fragment of its pathway.

1. Glutamine synthetase (GLNS), EC 6.3.1.2
   ATP + L-Glutamate + Ammonium -> ADP + L-Glutamine + H+ + Phosphate  (cytosol)
   Genes: WP_038446362.1

2. Glutamate dehydrogenase  NAD (GLUDxi), EC 1.4.1.4
   L-Glutamate + H2O + NAD+ -> 2-Oxoglutarate + H+ + NADH + Ammonium  (cytosol)
   Genes: WP_025307283.1

3. Glutamate dehydrogenase (NADP) (GLUDy), EC 1.4.1.4
   L-Glutamate + H2O + NADP+ <-> 2-Oxoglutarate + H+ + NADPH + Ammonium  (cytosol)
   Genes: WP_025307283.1